AGORA2 Hafnia alvei FB1: Beta-alanine metabolism
Organism: Hafnia alvei FB1
4 reactions and 5 genes.
Reactions are grouped by the subsystem they have in other AGORA2 strains.

reaction | equation | compartment | EC | gene rule | PMID
ABUTD: Aminobutyraldehyde Dehydrogenase | 4-Aminobutanal + H2O + NAD+ => 4-Aminobutanoate + 2 H+ + NADH | cytoplasm | 1.2.1.-, 1.2.1.19, 1.2.1.3 | AT03_RS02870 or AT03_RS19640 or AT03_RS05250 or AT03_RS05225 | -
ABUTR: 4-Aminobutyraldehyde:nad[c]+ oxidoreductase | 4-Aminobutanal + H2O + NADP+ <=> 4-Aminobutanoate + 2 H+ + NADPH | cytoplasm | 1.2.1.3 | AT03_RS02870 or AT03_RS19640 | -
ASP1DC: Aspartate 1-Decarboxylase | L-aspartate + H+ => beta-alanine + CO2 | cytoplasm | 4.1.1.11, 4.1.1.15 | AT03_RS17755 | -
BAMPPALDOX: Beta-Aminopropion Aldehyde:NAD+ Oxidoreductase | beta-Aminopropion aldehyde + H2O + NAD+ => beta-alanine + 2 H+ + NADH | cytoplasm | - | AT03_RS19640 or AT03_RS02870 | -

Genes: AT03_RS02870, AT03_RS19640, AT03_RS05250, AT03_RS05225, AT03_RS17755